Metabolic pathways - Prescottella soli (part 1 of 5)
KEGG pathway psow01100
Organism: Prescottella soli (Prokaryotes > Bacteria > Actinomycetota > Prescottella)
The steps and any description are KEGG's general ones. This genome's genes are matched to them by orthology.
Only part of this genome's gene assignments is listed here.
Class: Pathway map

## beta-Oxidation (module M00087, complete in this genome)
Step 1: Palmitoyl-CoA <=> trans-Hexadec-2-enoyl-CoA. Palmitoyl-CoA + FAD <=> trans-Hexadec-2-enoyl-CoA + FADH2 (R01279, EC 1.3.8.8). Catalysed by long-chain-acyl-CoA dehydrogenase: ABI214_03945.
Step 2: trans-Hexadec-2-enoyl-CoA <=> (S)-3-Hydroxyhexadecanoyl-CoA. (S)-3-Hydroxyhexadecanoyl-CoA <=> trans-Hexadec-2-enoyl-CoA + H2O (R04738, EC 4.2.1.17). Catalysed by enoyl-CoA hydratase: ABI214_06020; 3-hydroxyacyl-CoA dehydrogenase / enoyl-CoA hydratase / 3-hydroxybutyryl-CoA epimerase: ABI214_11985.
Step 3: (S)-3-Hydroxyhexadecanoyl-CoA <=> 3-Oxopalmitoyl-CoA. (S)-3-Hydroxyhexadecanoyl-CoA + NAD+ <=> 3-Oxopalmitoyl-CoA + NADH + H+ (R04737, EC 1.1.1.35). Catalysed by 3-hydroxyacyl-CoA dehydrogenase / enoyl-CoA hydratase / 3-hydroxybutyryl-CoA epimerase: ABI214_11985.
Step 4: 3-Oxopalmitoyl-CoA <=> Tetradecanoyl-CoA + Acetyl-CoA. Tetradecanoyl-CoA + Acetyl-CoA <=> CoA + 3-Oxopalmitoyl-CoA (R03991, EC 2.3.1.16). Catalysed by acetyl-CoA acyltransferase: ABI214_16680.
Step 5: Tetradecanoyl-CoA <=> trans-Tetradec-2-enoyl-CoA. Tetradecanoyl-CoA + FAD <=> trans-Tetradec-2-enoyl-CoA + FADH2 (R03990, EC 1.3.8.8). Catalysed by long-chain-acyl-CoA dehydrogenase: ABI214_03945.
Step 6: trans-Tetradec-2-enoyl-CoA <=> (S)-3-Hydroxytetradecanoyl-CoA. (S)-3-Hydroxytetradecanoyl-CoA <=> trans-Tetradec-2-enoyl-CoA + H2O (R04740, EC 4.2.1.17). Catalysed by enoyl-CoA hydratase: ABI214_06020; 3-hydroxyacyl-CoA dehydrogenase / enoyl-CoA hydratase / 3-hydroxybutyryl-CoA epimerase: ABI214_11985.
Step 7: (S)-3-Hydroxytetradecanoyl-CoA <=> 3-Oxotetradecanoyl-CoA. (S)-3-Hydroxytetradecanoyl-CoA + NAD+ <=> 3-Oxotetradecanoyl-CoA + NADH (R04739, EC 1.1.1.35). Catalysed by 3-hydroxyacyl-CoA dehydrogenase / enoyl-CoA hydratase / 3-hydroxybutyryl-CoA epimerase: ABI214_11985.
Step 8: 3-Oxotetradecanoyl-CoA <=> Lauroyl-CoA + Acetyl-CoA. Lauroyl-CoA + Acetyl-CoA <=> CoA + 3-Oxotetradecanoyl-CoA (R03858, EC 2.3.1.16). Catalysed by acetyl-CoA acyltransferase: ABI214_16680.
Step 9: Lauroyl-CoA <=> 2-trans-Dodecenoyl-CoA. Lauroyl-CoA + FAD <=> 2-trans-Dodecenoyl-CoA + FADH2 (R03857, EC 1.3.8.8). Catalysed by long-chain-acyl-CoA dehydrogenase: ABI214_03945.
Step 10: 2-trans-Dodecenoyl-CoA <=> (S)-3-Hydroxydodecanoyl-CoA. (S)-3-Hydroxydodecanoyl-CoA <=> 2-trans-Dodecenoyl-CoA + H2O (R04170, EC 4.2.1.17). Catalysed by enoyl-CoA hydratase: ABI214_06020; 3-hydroxyacyl-CoA dehydrogenase / enoyl-CoA hydratase / 3-hydroxybutyryl-CoA epimerase: ABI214_11985.
Step 11: (S)-3-Hydroxydodecanoyl-CoA <=> 3-Oxododecanoyl-CoA. (S)-3-Hydroxydodecanoyl-CoA + NAD+ <=> 3-Oxododecanoyl-CoA + NADH + H+ (R04741, EC 1.1.1.35). Catalysed by 3-hydroxyacyl-CoA dehydrogenase / enoyl-CoA hydratase / 3-hydroxybutyryl-CoA epimerase: ABI214_11985.
Step 12: 3-Oxododecanoyl-CoA <=> Decanoyl-CoA + Acetyl-CoA. Decanoyl-CoA + Acetyl-CoA <=> CoA + 3-Oxododecanoyl-CoA (R04742, EC 2.3.1.16). Catalysed by acetyl-CoA acyltransferase: ABI214_16680.
Step 13: Decanoyl-CoA <=> trans-Dec-2-enoyl-CoA. Decanoyl-CoA + FAD <=> trans-Dec-2-enoyl-CoA + FADH2 (R04754, EC 1.3.8.8). Catalysed by long-chain-acyl-CoA dehydrogenase: ABI214_03945.
Step 14: trans-Dec-2-enoyl-CoA <=> (S)-Hydroxydecanoyl-CoA. (S)-Hydroxydecanoyl-CoA <=> trans-Dec-2-enoyl-CoA + H2O (R04744, EC 4.2.1.17). Catalysed by enoyl-CoA hydratase: ABI214_06020; 3-hydroxyacyl-CoA dehydrogenase / enoyl-CoA hydratase / 3-hydroxybutyryl-CoA epimerase: ABI214_11985.
Step 15: (S)-Hydroxydecanoyl-CoA <=> 3-Oxodecanoyl-CoA. Reaction R04743.
Step 16: 3-Oxodecanoyl-CoA <=> Octanoyl-CoA + Acetyl-CoA. Octanoyl-CoA + Acetyl-CoA <=> CoA + 3-Oxodecanoyl-CoA (R03778, EC 2.3.1.16). Catalysed by acetyl-CoA acyltransferase: ABI214_16680.
Step 17: Octanoyl-CoA <=> trans-Oct-2-enoyl-CoA. Octanoyl-CoA + FAD <=> trans-Oct-2-enoyl-CoA + FADH2 (R03777, EC 1.3.8.8). Catalysed by long-chain-acyl-CoA dehydrogenase: ABI214_03945.
Step 18: trans-Oct-2-enoyl-CoA <=> (S)-3-Hydroxyoctanoyl-CoA. (S)-3-Hydroxyoctanoyl-CoA <=> trans-Oct-2-enoyl-CoA + H2O (R04746, EC 4.2.1.17). Catalysed by enoyl-CoA hydratase: ABI214_06020; 3-hydroxyacyl-CoA dehydrogenase / enoyl-CoA hydratase / 3-hydroxybutyryl-CoA epimerase: ABI214_11985.
Step 19: (S)-3-Hydroxyoctanoyl-CoA <=> 3-Oxooctanoyl-CoA. (S)-3-Hydroxyoctanoyl-CoA + NAD+ <=> 3-Oxooctanoyl-CoA + NADH + H+ (R04745, EC 1.1.1.35). Catalysed by 3-hydroxyacyl-CoA dehydrogenase / enoyl-CoA hydratase / 3-hydroxybutyryl-CoA epimerase: ABI214_11985.
Step 20: 3-Oxooctanoyl-CoA <=> Hexanoyl-CoA + Acetyl-CoA. Hexanoyl-CoA + Acetyl-CoA <=> CoA + 3-Oxooctanoyl-CoA (R04747, EC 2.3.1.16). Catalysed by acetyl-CoA acyltransferase: ABI214_16680.
Step 21: Hexanoyl-CoA <=> trans-Hex-2-enoyl-CoA. Hexanoyl-CoA + FAD <=> trans-Hex-2-enoyl-CoA + FADH2 (R04751, EC 1.3.8.8). Catalysed by long-chain-acyl-CoA dehydrogenase: ABI214_03945.
Step 22: trans-Hex-2-enoyl-CoA <=> (S)-Hydroxyhexanoyl-CoA. (S)-Hydroxyhexanoyl-CoA <=> trans-Hex-2-enoyl-CoA + H2O (R04749, EC 4.2.1.17). Catalysed by enoyl-CoA hydratase: ABI214_06020; 3-hydroxyacyl-CoA dehydrogenase / enoyl-CoA hydratase / 3-hydroxybutyryl-CoA epimerase: ABI214_11985.
Step 23: (S)-Hydroxyhexanoyl-CoA <=> 3-Oxohexanoyl-CoA. (S)-Hydroxyhexanoyl-CoA + NAD+ <=> 3-Oxohexanoyl-CoA + NADH + H+ (R04748, EC 1.1.1.35). Catalysed by 3-hydroxyacyl-CoA dehydrogenase / enoyl-CoA hydratase / 3-hydroxybutyryl-CoA epimerase: ABI214_11985.
Step 24: 3-Oxohexanoyl-CoA <=> Butanoyl-CoA + Acetyl-CoA. Acetyl-CoA + Butanoyl-CoA <=> CoA + 3-Oxohexanoyl-CoA (R01177, EC 2.3.1.16, 2.3.1.9). Catalysed by acetyl-CoA C-acetyltransferase: ABI214_03145, ABI214_05110, ABI214_08760, ABI214_10385, ABI214_16085; acetyl-CoA acyltransferase: ABI214_16680.
Step 25: Butanoyl-CoA <=> Crotonoyl-CoA. Reaction R01175.
Step 26: Crotonoyl-CoA <=> (S)-3-Hydroxybutanoyl-CoA. (S)-3-Hydroxybutanoyl-CoA <=> Crotonoyl-CoA + H2O (R03026, EC 4.2.1.17). Catalysed by enoyl-CoA hydratase: ABI214_06020; 3-hydroxyacyl-CoA dehydrogenase / enoyl-CoA hydratase / 3-hydroxybutyryl-CoA epimerase: ABI214_11985.
Step 27: (S)-3-Hydroxybutanoyl-CoA <=> Acetoacetyl-CoA. (S)-3-Hydroxybutanoyl-CoA + NAD+ <=> Acetoacetyl-CoA + NADH + H+ (R01975, EC 1.1.1.35). Catalysed by 3-hydroxyacyl-CoA dehydrogenase / enoyl-CoA hydratase / 3-hydroxybutyryl-CoA epimerase: ABI214_11985.
Step 28: Acetoacetyl-CoA <=> Acetyl-CoA. 2 Acetyl-CoA <=> CoA + Acetoacetyl-CoA (R00238, EC 2.3.1.16, 2.3.1.9). Catalysed by acetyl-CoA C-acetyltransferase: ABI214_03145, ABI214_05110, ABI214_08760, ABI214_10385, ABI214_16085; acetyl-CoA acyltransferase: ABI214_16680.

## Valine/isoleucine biosynthesis, pyruvate => valine / 2-oxobutanoate => isoleucine (module M00019, complete in this genome)
Step 1: Pyruvate <=> (S)-2-Acetolactate. (S)-2-Acetolactate + CO2 <=> 2 Pyruvate (R00226, EC 2.2.1.6). Catalysed by acetolactate synthase I/III small subunit: ilvN (ABI214_22595).
Step 2: (S)-2-Acetolactate <=> 3-Hydroxy-3-methyl-2-oxobutanoic acid (R05071, EC 1.1.1.86). Catalysed by ketol-acid reductoisomerase: ilvC (ABI214_22600).
Step 3: 3-Hydroxy-3-methyl-2-oxobutanoic acid => (R)-2,3-Dihydroxy-3-methylbutanoate. (R)-2,3-Dihydroxy-3-methylbutanoate + NADP+ <=> 3-Hydroxy-3-methyl-2-oxobutanoic acid + NADPH + H+ (R04440, EC 1.1.1.86). Catalysed by ketol-acid reductoisomerase: ilvC.
* Alternative to steps 2-3: (S)-2-Acetolactate => (R)-2,3-Dihydroxy-3-methylbutanoate. (R)-2,3-Dihydroxy-3-methylbutanoate + NADP+ <=> (S)-2-Acetolactate + NADPH + H+ (R04439, EC 1.1.1.86). Catalysed by ketol-acid reductoisomerase: ilvC.
Step 4: (R)-2,3-Dihydroxy-3-methylbutanoate <=> 3-Methyl-2-oxobutanoic acid. (R)-2,3-Dihydroxy-3-methylbutanoate <=> 3-Methyl-2-oxobutanoic acid + H2O (R04441, EC 4.2.1.9). Catalysed by dihydroxy-acid dehydratase: ilvD (ABI214_16120), ilvD (ABI214_22580).
Step 5: 3-Methyl-2-oxobutanoic acid <=> L-Valine. L-Valine + 2-Oxoglutarate <=> 3-Methyl-2-oxobutanoic acid + L-Glutamate (R01214, EC 2.6.1.42). Catalysed by branched-chain amino acid aminotransferase: ABI214_24410.
Step 6: New starting compound: 2-Oxobutanoate <=> (S)-2-Aceto-2-hydroxybutanoate. Pyruvate + 2-Oxobutanoate <=> (S)-2-Aceto-2-hydroxybutanoate + CO2 (R08648, EC 2.2.1.6). Catalysed by acetolactate synthase I/III small subunit: ilvN.
Step 7: (S)-2-Aceto-2-hydroxybutanoate <=> (R)-3-Hydroxy-3-methyl-2-oxopentanoate (R05069, EC 1.1.1.86). Catalysed by ketol-acid reductoisomerase: ilvC.
Step 8: (R)-3-Hydroxy-3-methyl-2-oxopentanoate => (R)-2,3-Dihydroxy-3-methylpentanoate. (R)-2,3-Dihydroxy-3-methylpentanoate + NADP+ <=> (R)-3-Hydroxy-3-methyl-2-oxopentanoate + NADPH + H+ (R05068, EC 1.1.1.86). Catalysed by ketol-acid reductoisomerase: ilvC.
Step 9: (R)-2,3-Dihydroxy-3-methylpentanoate <=> (S)-3-Methyl-2-oxopentanoic acid. (R)-2,3-Dihydroxy-3-methylpentanoate <=> (S)-3-Methyl-2-oxopentanoic acid + H2O (R05070, EC 4.2.1.9). Catalysed by dihydroxy-acid dehydratase: ilvD.
Step 10: (S)-3-Methyl-2-oxopentanoic acid <=> L-Isoleucine. L-Isoleucine + 2-Oxoglutarate <=> (S)-3-Methyl-2-oxopentanoic acid + L-Glutamate (R02199, EC 2.6.1.42). Catalysed by branched-chain amino acid aminotransferase: ABI214_24410.

## Histidine biosynthesis, PRPP => histidine (module M00026, complete in this genome)
Step 1: 5-Phospho-alpha-D-ribose 1-diphosphate <=> 1-(5-Phospho-D-ribosyl)-ATP. 1-(5-Phospho-D-ribosyl)-ATP + Diphosphate <=> ATP + 5-Phospho-alpha-D-ribose 1-diphosphate (R01071, EC 2.4.2.17). Catalysed by ATP phosphoribosyltransferase: hisG (ABI214_02225).
Step 2: 1-(5-Phospho-D-ribosyl)-ATP <=> Phosphoribosyl-AMP. 1-(5-Phospho-D-ribosyl)-ATP + H2O <=> Phosphoribosyl-AMP + Diphosphate (R04035, EC 3.6.1.31). Catalysed by phosphoribosyl-ATP pyrophosphohydrolase: ABI214_02230.
Step 3: Phosphoribosyl-AMP <=> 5-(5-Phospho-D-ribosylaminoformimino)-1-(5-phosphoribosyl)-imidazole-4-carboxamide. Phosphoribosyl-AMP + H2O <=> 5-(5-Phospho-D-ribosylaminoformimino)-1-(5-phosphoribosyl)-imidazole-4-carboxamide (R04037, EC 3.5.4.19). Catalysed by phosphoribosyl-AMP cyclohydrolase: hisI (ABI214_00775).
Step 4: 5-(5-Phospho-D-ribosylaminoformimino)-1-(5-phosphoribosyl)-imidazole-4-carboxamide <=> N-(5'-Phospho-D-1'-ribulosylformimino)-5-amino-1-(5''-phospho-D-ribosyl)-4-imidazolecarboxamide. Reaction R04640.
Step 5: N-(5'-Phospho-D-1'-ribulosylformimino)-5-amino-1-(5''-phospho-D-ribosyl)-4-imidazolecarboxamide <=> D-erythro-1-(Imidazol-4-yl)glycerol 3-phosphate. N-(5'-Phospho-D-1'-ribulosylformimino)-5-amino-1-(5''-phospho-D-ribosyl)-4-imidazolecarboxamide + L-Glutamine <=> D-erythro-1-(Imidazol-4-yl)glycerol 3-phosphate + 1-(5'-Phosphoribosyl)-5-amino-4-imidazolecarboxamide + L-Glutamate (R04558, EC 4.3.2.10). Catalysed by imidazole glycerol-phosphate synthase subunit HisF: hisF (ABI214_00770); imidazole glycerol-phosphate synthase subunit HisH: hisH (ABI214_00750).
Step 6: D-erythro-1-(Imidazol-4-yl)glycerol 3-phosphate <=> 3-(Imidazol-4-yl)-2-oxopropyl phosphate. D-erythro-1-(Imidazol-4-yl)glycerol 3-phosphate <=> 3-(Imidazol-4-yl)-2-oxopropyl phosphate + H2O (R03457, EC 4.2.1.19). Catalysed by imidazoleglycerol-phosphate dehydratase: hisB (ABI214_00720).
Step 7: 3-(Imidazol-4-yl)-2-oxopropyl phosphate <=> L-Histidinol phosphate. L-Histidinol phosphate + 2-Oxoglutarate <=> 3-(Imidazol-4-yl)-2-oxopropyl phosphate + L-Glutamate (R03243, EC 2.6.1.9). Catalysed by histidinol-phosphate aminotransferase: cobC (ABI214_24225).
Step 8: L-Histidinol phosphate <=> L-Histidinol. L-Histidinol phosphate + H2O <=> L-Histidinol + Orthophosphate (R03013, EC 3.1.3.15). Catalysed by histidinol-phosphatase: hisN (ABI214_22025).
Step 9: L-Histidinol <=> L-Histidinal. L-Histidinol + NAD+ <=> L-Histidinal + NADH + H+ (R03012, EC 1.1.1.23). Catalysed by histidinol dehydrogenase: hisD (ABI214_00710).
Step 10: L-Histidinal <=> L-Histidine. L-Histidinal + H2O + NAD+ <=> L-Histidine + NADH + H+ (R01163, EC 1.1.1.23). Catalysed by histidinol dehydrogenase: hisD.

## De novo purine biosynthesis, PRPP + glutamine => IMP (module M00048, complete in this genome)
Step 1: 5-Phospho-alpha-D-ribose 1-diphosphate + L-Glutamine <=> 5-Phosphoribosylamine. 5-Phosphoribosylamine + Diphosphate + L-Glutamate <=> L-Glutamine + 5-Phospho-alpha-D-ribose 1-diphosphate + H2O (R01072, EC 2.4.2.14). Catalysed by amidophosphoribosyltransferase: purF (ABI214_09465).
Step 2: 5-Phosphoribosylamine <=> 5'-Phosphoribosylglycinamide. ATP + 5-Phosphoribosylamine + Glycine <=> ADP + Orthophosphate + 5'-Phosphoribosylglycinamide (R04144, EC 6.3.4.13). Catalysed by phosphoribosylamine---glycine ligase: purD (ABI214_09735).
Step 3: 5'-Phosphoribosylglycinamide <=> 5'-Phosphoribosyl-N-formylglycinamide. 10-Formyltetrahydrofolate + 5'-Phosphoribosylglycinamide <=> Tetrahydrofolate + 5'-Phosphoribosyl-N-formylglycinamide (R04325, EC 2.1.2.2). Catalysed by phosphoribosylglycinamide formyltransferase 1: purN (ABI214_07545).
Step 4: 5'-Phosphoribosyl-N-formylglycinamide <=> 2-(Formamido)-N1-(5'-phosphoribosyl)acetamidine. ATP + 5'-Phosphoribosyl-N-formylglycinamide + L-Glutamine + H2O <=> ADP + Orthophosphate + 2-(Formamido)-N1-(5'-phosphoribosyl)acetamidine + L-Glutamate (R04463, EC 6.3.5.3). Catalysed by phosphoribosylformylglycinamidine synthase subunit PurS: purS (ABI214_09555); phosphoribosylformylglycinamidine synthase subunit PurQ / glutaminase: purQ (ABI214_09550); phosphoribosylformylglycinamidine synthase subunit PurL: purL (ABI214_09490).
Step 5: 2-(Formamido)-N1-(5'-phosphoribosyl)acetamidine <=> Aminoimidazole ribotide. ATP + 2-(Formamido)-N1-(5'-phosphoribosyl)acetamidine <=> ADP + Orthophosphate + Aminoimidazole ribotide (R04208, EC 6.3.3.1). Catalysed by phosphoribosylformylglycinamidine cyclo-ligase: purM (ABI214_09460).
Step 6: Aminoimidazole ribotide <=> 5-Carboxyamino-1-(5-phospho-D-ribosyl)imidazole. Reaction R07404.
Step 7: 5-Carboxyamino-1-(5-phospho-D-ribosyl)imidazole <=> 1-(5-Phospho-D-ribosyl)-5-amino-4-imidazolecarboxylate (R07405, EC 5.4.99.18). Catalysed by 5-(carboxyamino)imidazole ribonucleotide mutase: purE (ABI214_21340).
Step 8: 1-(5-Phospho-D-ribosyl)-5-amino-4-imidazolecarboxylate <=> 1-(5'-Phosphoribosyl)-5-amino-4-(N-succinocarboxamide)-imidazole. Reaction R04591.
Step 9: 1-(5'-Phosphoribosyl)-5-amino-4-(N-succinocarboxamide)-imidazole <=> 1-(5'-Phosphoribosyl)-5-amino-4-imidazolecarboxamide. 1-(5'-Phosphoribosyl)-5-amino-4-(N-succinocarboxamide)-imidazole <=> Fumarate + 1-(5'-Phosphoribosyl)-5-amino-4-imidazolecarboxamide (R04559, EC 4.3.2.2). Catalysed by adenylosuccinate lyase: purB (ABI214_09720).
Step 10: 1-(5'-Phosphoribosyl)-5-amino-4-imidazolecarboxamide <=> 1-(5'-Phosphoribosyl)-5-formamido-4-imidazolecarboxamide. 10-Formyltetrahydrofolate + 1-(5'-Phosphoribosyl)-5-amino-4-imidazolecarboxamide <=> Tetrahydrofolate + 1-(5'-Phosphoribosyl)-5-formamido-4-imidazolecarboxamide (R04560, EC 2.1.2.3). Catalysed by phosphoribosylaminoimidazolecarboxamide formyltransferase / IMP cyclohydrolase: purH (ABI214_07540).
Step 11: 1-(5'-Phosphoribosyl)-5-formamido-4-imidazolecarboxamide <=> IMP. IMP + H2O <=> 1-(5'-Phosphoribosyl)-5-formamido-4-imidazolecarboxamide (R01127, EC 3.5.4.10). Catalysed by phosphoribosylaminoimidazolecarboxamide formyltransferase / IMP cyclohydrolase: purH.

## Meromycolic acid biosynthesis, initiation and elongation FAS II (KasA) (module M00885, complete in this genome)
Step 1: Acetyl-CoA <=> Malonyl-CoA. ATP + Acetyl-CoA + HCO3- <=> ADP + Orthophosphate + Malonyl-CoA (R00742, EC 6.4.1.2). Catalysed by acetyl-CoA/propionyl-CoA/long-chain acyl-CoA carboxylase, biotin carboxylase, biotin carboxyl carrier protein: ABI214_22110.
Step 2: Malonyl-CoA + Acyl-carrier protein <=> Malonyl-[acyl-carrier protein]. Reaction R01626.
Step 3: Long-chain acyl-CoA + Malonyl-[acyl-carrier protein] => Long-chain 3-oxoacyl-[acyl-carrier protein]. Reaction R13257.
Step 4: From the product of step 2: Long-chain acyl-[acyl-carrier protein] + Malonyl-[acyl-carrier protein] => Long-chain 3-oxoacyl-[acyl-carrier protein]. Reaction R13258.
Step 5: Long-chain 3-oxoacyl-[acyl-carrier protein] => Long-chain (3R)-3-hydroxyacyl-[acyl-carrier protein]. Long-chain (3R)-3-hydroxyacyl-[acyl-carrier protein] + NADP+ <=> Long-chain 3-oxoacyl-[acyl-carrier protein] + NADPH + H+ (R13259, EC 1.1.1.-). Catalysed by meromycolic acid 3-oxoacyl-[acyl-carrier protein] reductase: fabG1 (ABI214_02560).
Step 6: Long-chain (3R)-3-hydroxyacyl-[acyl-carrier protein] => Long-chain trans-2-enoyl-[acyl-carrier protein]. Long-chain (3R)-3-hydroxyacyl-[acyl-carrier protein] <=> Long-chain trans-2-enoyl-[acyl-carrier protein] + H2O (R13260, EC 4.2.1.-). Catalysed by meromycolic acid (3R)-3-hydroxyacyl-[acyl-carrier protein] dehydratase HadA: hadA (ABI214_04905), hadA (ABI214_19500); meromycolic acid (3R)-3-hydroxyacyl-[acyl-carrier protein] dehydratase HadB: hadB (ABI214_19505).
Step 7: Long-chain trans-2-enoyl-[acyl-carrier protein] => Long-chain acyl-[acyl-carrier protein]. Long-chain acyl-[acyl-carrier protein] + NAD+ <=> Long-chain trans-2-enoyl-[acyl-carrier protein] + NADH + H+ (R13261, EC 1.3.1.118). Catalysed by meromycolic acid enoyl-[acyl-carrier protein] reductase: inhA (ABI214_02555).
Step 8: From the product of step 2: Very-long-chain acyl-[acyl-carrier protein] + Malonyl-[acyl-carrier protein] => Very-long-chain 3-oxoacyl-[acyl-carrier protein]. Reaction R13262.
Step 9: Very-long-chain 3-oxoacyl-[acyl-carrier protein] => Very-long-chain (3R)-3-hydroxyacyl-[acyl-carrier protein]. Very-long-chain (3R)-3-hydroxyacyl-[acyl-carrier protein] + NADP+ <=> Very-long-chain 3-oxoacyl-[acyl-carrier protein] + NADPH + H+ (R13263, EC 1.1.1.-). Catalysed by meromycolic acid 3-oxoacyl-[acyl-carrier protein] reductase: fabG1.
Step 10: Very-long-chain (3R)-3-hydroxyacyl-[acyl-carrier protein] => Very-long-chain trans-2-enoyl-[acyl-carrier protein]. Very-long-chain (3R)-3-hydroxyacyl-[acyl-carrier protein] <=> Very-long-chain trans-2-enoyl-[acyl-carrier protein] + H2O (R13264, EC 4.2.1.-). Catalysed by meromycolic acid (3R)-3-hydroxyacyl-[acyl-carrier protein] dehydratase HadA: hadA; meromycolic acid (3R)-3-hydroxyacyl-[acyl-carrier protein] dehydratase HadB: hadB.
Step 11: Very-long-chain trans-2-enoyl-[acyl-carrier protein] => Very-long-chain acyl-[acyl-carrier protein]. Very-long-chain acyl-[acyl-carrier protein] + NAD+ <=> Very-long-chain trans-2-enoyl-[acyl-carrier protein] + NADH + H+ (R13265, EC 1.3.1.118). Catalysed by meromycolic acid enoyl-[acyl-carrier protein] reductase: inhA.
Step 12: From the product of step 2: Ultra-long-chain mono-unsaturated acyl-[acyl-carrier protein] + Malonyl-[acyl-carrier protein] <=> Ultra-long-chain mono-unsaturated 3-oxo-fatty acyl-[acyl-carrier protein]. Reaction R13266.
Step 13: Ultra-long-chain mono-unsaturated 3-oxo-fatty acyl-[acyl-carrier protein] <=> Ultra-long-chain mono-unsaturated (3R)-3-hydroxyacyl-[acyl-carrier protein]. Ultra-long-chain mono-unsaturated (3R)-3-hydroxyacyl-[acyl-carrier protein] + NADP+ <=> Ultra-long-chain mono-unsaturated 3-oxo-fatty acyl-[acyl-carrier protein] + NADPH + H+ (R13267, EC 1.1.1.-). Catalysed by meromycolic acid 3-oxoacyl-[acyl-carrier protein] reductase: fabG1.
Step 14: Ultra-long-chain mono-unsaturated (3R)-3-hydroxyacyl-[acyl-carrier protein] <=> Ultra-long-chain mono-unsaturated trans-2-enoyl-[acyl-carrier protein]. Ultra-long-chain mono-unsaturated (3R)-3-hydroxyacyl-[acyl-carrier protein] <=> Ultra-long-chain mono-unsaturated trans-2-enoyl-[acyl-carrier protein] + H2O (R13268, EC 4.2.1.-). Catalysed by meromycolic acid (3R)-3-hydroxyacyl-[acyl-carrier protein] dehydratase HadA: hadA; meromycolic acid (3R)-3-hydroxyacyl-[acyl-carrier protein] dehydratase HadB: hadB.
Step 15: Ultra-long-chain mono-unsaturated trans-2-enoyl-[acyl-carrier protein] <=> Ultra-long-chain mono-unsaturated acyl-[acyl-carrier protein]. Ultra-long-chain mono-unsaturated acyl-[acyl-carrier protein] + NAD+ <=> Ultra-long-chain mono-unsaturated trans-2-enoyl-[acyl-carrier protein] + NADH + H+ (R13269, EC 1.3.1.118). Catalysed by meromycolic acid enoyl-[acyl-carrier protein] reductase: inhA.

## Glycolysis (Embden-Meyerhof pathway), glucose => pyruvate (module M00001, complete in this genome)
Step 1: alpha-D-Glucose <=> alpha-D-Glucose 6-phosphate. ATP + alpha-D-Glucose <=> ADP + alpha-D-Glucose 6-phosphate (R01786, EC 2.7.1.2). Catalysed by glucokinase: ABI214_24565. Alternatively: Polyphosphate + alpha-D-Glucose <=> Polyphosphate + alpha-D-Glucose 6-phosphate (R02189, EC 2.7.1.63). Catalysed by polyphosphate glucokinase: ppgK (ABI214_03740).
Step 2: alpha-D-Glucose 6-phosphate <=> D-Fructose 6-phosphate (R13199, EC 5.3.1.9). Catalysed by glucose-6-phosphate isomerase: pgi (ABI214_07610), pgi (ABI214_10255).
Step 3: D-Fructose 6-phosphate <=> D-Fructose 1,6-bisphosphate. Reaction R00756 or R05805.
Step 4: D-Fructose 1,6-bisphosphate <=> Glycerone phosphate + D-Glyceraldehyde 3-phosphate (R01068, EC 4.1.2.13). Catalysed by fructose-bisphosphate aldolase, class II: fbaA (ABI214_18180).
Step 5: Glycerone phosphate <=> D-Glyceraldehyde 3-phosphate. D-Glyceraldehyde 3-phosphate <=> Glycerone phosphate (R01015, EC 5.3.1.1). Catalysed by triosephosphate isomerase (TIM): tpiA (ABI214_02815).
Step 6: D-Glyceraldehyde 3-phosphate <=> 3-Phospho-D-glyceroyl phosphate. Reaction R01061 or R01063.
Step 7: 3-Phospho-D-glyceroyl phosphate <=> 3-Phospho-D-glycerate. Reaction R01512.
Step 8: 3-Phospho-D-glycerate <=> 2-Phospho-D-glycerate. 2-Phospho-D-glycerate <=> 3-Phospho-D-glycerate (R01518, EC 5.4.2.11). Catalysed by 2,3-bisphosphoglycerate-dependent phosphoglycerate mutase: ABI214_19060.
Step 9: 2-Phospho-D-glycerate <=> Phosphoenolpyruvate. 2-Phospho-D-glycerate <=> Phosphoenolpyruvate + H2O (R00658, EC 4.2.1.11). Catalysed by enolase 1/2/3: eno (ABI214_06870).
Step 10: Phosphoenolpyruvate <=> Pyruvate. ATP + Pyruvate <=> ADP + Phosphoenolpyruvate (R00200, EC 2.7.1.40). Catalysed by pyruvate kinase: pyk (ABI214_00935).

## Lysine biosynthesis, succinyl-DAP pathway, aspartate => lysine (module M00016, complete in this genome)
Step 1: L-Aspartate <=> 4-Phospho-L-aspartate. Reaction R00480.
Step 2: 4-Phospho-L-aspartate <=> L-Aspartate 4-semialdehyde. Reaction R02291.
Step 3: L-Aspartate 4-semialdehyde <=> (2S,4S)-4-Hydroxy-2,3,4,5-tetrahydrodipicolinate. Reaction R10147.
Step 4: (2S,4S)-4-Hydroxy-2,3,4,5-tetrahydrodipicolinate <=> 2,3,4,5-Tetrahydrodipicolinate. 2,3,4,5-Tetrahydrodipicolinate + NAD+ + H2O <=> (2S,4S)-4-Hydroxy-2,3,4,5-tetrahydrodipicolinate + NADH + H+ (R04198, EC 1.17.1.8). Catalysed by 4-hydroxy-tetrahydrodipicolinate reductase: dapB (ABI214_04200). Alternatively: 2,3,4,5-Tetrahydrodipicolinate + NADP+ + H2O <=> (2S,4S)-4-Hydroxy-2,3,4,5-tetrahydrodipicolinate + NADPH + H+ (R04199, EC 1.17.1.8). Catalysed by 4-hydroxy-tetrahydrodipicolinate reductase: dapB.
Step 5: 2,3,4,5-Tetrahydrodipicolinate <=> N-Succinyl-2-L-amino-6-oxoheptanedioate. Succinyl-CoA + 2,3,4,5-Tetrahydrodipicolinate + H2O <=> CoA + N-Succinyl-2-L-amino-6-oxoheptanedioate (R04365, EC 2.3.1.117). Catalysed by 2,3,4,5-tetrahydropyridine-2,6-dicarboxylate N-succinyltransferase: dapD (ABI214_06005).
Step 6: N-Succinyl-2-L-amino-6-oxoheptanedioate <=> N-Succinyl-LL-2,6-diaminoheptanedioate. N-Succinyl-LL-2,6-diaminoheptanedioate + 2-Oxoglutarate <=> N-Succinyl-2-L-amino-6-oxoheptanedioate + L-Glutamate (R04475, EC 2.6.1.17). Catalysed by acetylornithine/N-succinyldiaminopimelate aminotransferase: ABI214_01190.
Step 7: N-Succinyl-LL-2,6-diaminoheptanedioate <=> LL-2,6-Diaminoheptanedioate. N-Succinyl-LL-2,6-diaminoheptanedioate + H2O <=> Succinate + LL-2,6-Diaminoheptanedioate (R02734, EC 3.5.1.18). Catalysed by succinyl-diaminopimelate desuccinylase: dapE (ABI214_06000).
Step 8: LL-2,6-Diaminoheptanedioate <=> meso-2,6-Diaminoheptanedioate (R02735, EC 5.1.1.7). Catalysed by diaminopimelate epimerase: dapF (ABI214_03965).
Step 9: meso-2,6-Diaminoheptanedioate <=> L-Lysine. meso-2,6-Diaminoheptanedioate <=> L-Lysine + CO2 (R00451, EC 4.1.1.20). Catalysed by diaminopimelate decarboxylase: lysA (ABI214_05265), lysA (ABI214_23100).

## Methylcitrate cycle (module M00982, complete in this genome)
Step 1: Oxaloacetate + Propanoyl-CoA <=> 2-Methylcitrate. 2-Methylcitrate + CoA <=> Propanoyl-CoA + Oxaloacetate + H2O (R00931, EC 2.3.3.5). Catalysed by 2-methylcitrate synthase: ABI214_09055.
Step 2: 2-Methylcitrate <=> 2-Methyl-trans-aconitate. Reaction R11263.
Step 3: 2-Methyl-trans-aconitate <=> (Z)-But-2-ene-1,2,3-tricarboxylate. Reaction R11264.
* Alternative to steps 2-3: 2-Methylcitrate <=> (Z)-But-2-ene-1,2,3-tricarboxylate. 2-Methylcitrate <=> (Z)-But-2-ene-1,2,3-tricarboxylate + H2O (R04424, EC 4.2.1.79). Catalysed by 2-methylcitrate dehydratase: prpD (ABI214_09045).
Step 4: (Z)-But-2-ene-1,2,3-tricarboxylate <=> (2S,3R)-3-Hydroxybutane-1,2,3-tricarboxylate. (2S,3R)-3-Hydroxybutane-1,2,3-tricarboxylate <=> (Z)-But-2-ene-1,2,3-tricarboxylate + H2O (R04425, EC 4.2.1.99). Catalysed by aconitate hydratase A / 2-methylisocitrate dehydratase: acnA (ABI214_02590).
Step 5: (2S,3R)-3-Hydroxybutane-1,2,3-tricarboxylate <=> Succinate. (2S,3R)-3-Hydroxybutane-1,2,3-tricarboxylate <=> Pyruvate + Succinate (R00409, EC 4.1.3.30). Catalysed by isocitrate/methylisocitrate lyase: aceA (ABI214_18810); methylisocitrate lyase: prpB (ABI214_09050).
Step 6: Succinate <=> Fumarate. Quinone + Succinate <=> Hydroquinone + Fumarate (R02164, EC 1.3.5.1). Catalysed by succinate dehydrogenase flavoprotein subunit: ABI214_25275; succinate dehydrogenase iron-sulfur subunit: ABI214_25280; succinate dehydrogenase cytochrome b subunit: sdhC (ABI214_20965).
Step 7: Fumarate <=> (S)-Malate. Reaction R01082.
Step 8: (S)-Malate <=> Oxaloacetate. (S)-Malate + Quinone <=> Oxaloacetate + Hydroquinone (R00361, EC 1.1.5.4). Catalysed by malate dehydrogenase (quinone): mqo (ABI214_01360), mqo (ABI214_04635).

## Shikimate pathway, phosphoenolpyruvate + erythrose-4P => chorismate (module M00022, complete in this genome)
Step 1: Phosphoenolpyruvate + D-Erythrose 4-phosphate <=> 2-Dehydro-3-deoxy-D-arabino-heptonate 7-phosphate. Phosphoenolpyruvate + D-Erythrose 4-phosphate + H2O <=> 2-Dehydro-3-deoxy-D-arabino-heptonate 7-phosphate + Orthophosphate (R01826, EC 2.5.1.54). Catalysed by 3-deoxy-7-phosphoheptulonate synthase: ABI214_24595.
Step 2: 2-Dehydro-3-deoxy-D-arabino-heptonate 7-phosphate <=> 3-Dehydroquinate. 2-Dehydro-3-deoxy-D-arabino-heptonate 7-phosphate <=> 3-Dehydroquinate + Orthophosphate (R03083, EC 4.2.3.4). Catalysed by 3-dehydroquinate synthase: aroB (ABI214_03055).
Step 3: 3-Dehydroquinate <=> 3-Dehydroshikimate. 3-Dehydroquinate <=> 3-Dehydroshikimate + H2O (R03084, EC 4.2.1.10). Catalysed by 3-dehydroquinate dehydratase II: aroQ (ABI214_03050).
Step 4: 3-Dehydroshikimate <=> Shikimate. Reaction R02413.
Step 5: Shikimate <=> Shikimate 3-phosphate. Reaction R02412.
Step 6: Shikimate 3-phosphate <=> 5-O-(1-Carboxyvinyl)-3-phosphoshikimate. Phosphoenolpyruvate + Shikimate 3-phosphate <=> Orthophosphate + 5-O-(1-Carboxyvinyl)-3-phosphoshikimate (R03460, EC 2.5.1.19). Catalysed by 3-phosphoshikimate 1-carboxyvinyltransferase: aroA (ABI214_21640).
Step 7: 5-O-(1-Carboxyvinyl)-3-phosphoshikimate <=> Chorismate. 5-O-(1-Carboxyvinyl)-3-phosphoshikimate <=> Chorismate + Orthophosphate (R01714, EC 4.2.3.5). Catalysed by chorismate synthase: aroC (ABI214_03065).

## Pentose phosphate pathway, oxidative phase, glucose-6P => ribulose-5P (module M00006, complete in this genome)
Step 1: beta-D-Glucose 6-phosphate <=> D-Glucono-1,5-lactone 6-phosphate. beta-D-Glucose 6-phosphate + NADP+ <=> D-Glucono-1,5-lactone 6-phosphate + NADPH + H+ (R02736, EC 1.1.1.363, 1.1.1.49). Catalysed by glucose-6-phosphate 1-dehydrogenase: zwf (ABI214_02735). Alternatively: beta-D-Glucose 6-phosphate + NAD+ <=> D-Glucono-1,5-lactone 6-phosphate + NADH + H+ (R10907, EC 1.1.1.363). Catalysed by glucose-6-phosphate 1-dehydrogenase: zwf.
Step 2: D-Glucono-1,5-lactone 6-phosphate <=> 6-Phospho-D-gluconate. D-Glucono-1,5-lactone 6-phosphate + H2O <=> 6-Phospho-D-gluconate (R02035, EC 3.1.1.31). Catalysed by 6-phosphogluconolactonase: pgl (ABI214_02745).
Step 3: 6-Phospho-D-gluconate <=> D-Ribulose 5-phosphate. 6-Phospho-D-gluconate + NADP+ <=> D-Ribulose 5-phosphate + CO2 + NADPH + H+ (R01528, EC 1.1.1.44). Catalysed by 6-phosphogluconate dehydrogenase: gndA (ABI214_01535), gnd (ABI214_10265), gnd (ABI214_13970). Alternatively: 6-Phospho-D-gluconate + NAD+ <=> D-Ribulose 5-phosphate + CO2 + NADH + H+ (R10221, EC 1.1.1.343). Catalysed by 6-phosphogluconate dehydrogenase: gndA, gnd.

## Trans-cinnamate degradation, trans-cinnamate => acetyl-CoA (module M00545, complete in this genome)
Step 1: trans-Cinnamate <=> cis-3-(3-Carboxyethenyl)-3,5-cyclohexadiene-1,2-diol. trans-Cinnamate + Oxygen + NADH + H+ <=> cis-3-(3-Carboxyethenyl)-3,5-cyclohexadiene-1,2-diol + NAD+ (R06783, EC 1.14.12.19). Catalysed by 3-phenylpropionate/trans-cinnamate dioxygenase ferredoxin reductase component: ABI214_16520.
Step 2: cis-3-(3-Carboxyethenyl)-3,5-cyclohexadiene-1,2-diol <=> trans-2,3-Dihydroxycinnamate. cis-3-(3-Carboxyethenyl)-3,5-cyclohexadiene-1,2-diol + NAD+ <=> trans-2,3-Dihydroxycinnamate + NADH + H+ (R06785, EC 1.3.1.87). Catalysed by 2,3-dihydroxy-2,3-dihydrophenylpropionate dehydrogenase: hcaB (ABI214_20515).
Step 3: From the substrate of step 1: trans-Cinnamate <=> trans-3-Hydroxycinnamate. Reaction R06781.
Step 4: trans-3-Hydroxycinnamate <=> trans-2,3-Dihydroxycinnamate. Reaction R06787.
Step 5: trans-2,3-Dihydroxycinnamate <=> 2-Hydroxy-6-ketononatrienedioate. Reaction R06788.
Step 6: 2-Hydroxy-6-ketononatrienedioate <=> 2-Hydroxy-2,4-pentadienoate. 2-Hydroxy-6-ketononatrienedioate + H2O <=> 2-Hydroxy-2,4-pentadienoate + Fumarate (R06789, EC 3.7.1.14). Catalysed by 2-hydroxy-6-oxonona-2,4-dienedioate hydrolase: ABI214_15970.
Step 7: 2-Hydroxy-2,4-pentadienoate <=> 4-Hydroxy-2-oxopentanoate. Reaction R02601.
Step 8: 4-Hydroxy-2-oxopentanoate <=> Acetaldehyde. Acetaldehyde + Pyruvate <=> 4-Hydroxy-2-oxopentanoate (R00750, EC 4.1.3.39). Catalysed by 4-hydroxy 2-oxovalerate aldolase: dmpG (ABI214_10435), dmpG (ABI214_23480).
Step 9: Acetaldehyde <=> Acetyl-CoA. Acetaldehyde + CoA + NAD+ <=> Acetyl-CoA + NADH + H+ (R00228, EC 1.2.1.10). Catalysed by acetaldehyde dehydrogenase: ABI214_10440.
